One subsystem of 29391.22 (emmamglass/ProbioticsAndWomensHealth), a genome-scale metabolic model of Gemella morbillorum: 8 reactions and 5 genes.
The model file names no subsystems; reactions are grouped by the subsystem or pathway that their identifiers have in BiGG, VMH, KEGG or MetaCyc, so a group may be only a fragment of its pathway.
Gene identifiers with a prefix, such as gmo:NCTC11323_00335, appear to be sequence matches in KEGG and can belong to other species.

reaction | equation | compartment | EC | gene rule | PMID
Stachyose Fructohydrolase | Stachyose + H2O <=> Manninotriose + D-Fructose | cytosol | 3.2.1.26 | gmo:NCTC11323_00335 | -
Sucrose Alpha-Glucohydrolase | H2O + Sucrose <=> D-Fructose + ALPHA-D-GLUCOSE | cytosol | 3.2.1.10, 3.2.1.20, 3.2.1.26 | gmo:NCTC11323_00335 or laci:CW733_16145 | -
Raffinose Fructohydrolase | Melitose + H2O <=> Melibiose + D-Fructose | cytosol | 3.2.1.26 | gmo:NCTC11323_00335 | -
CTP:D-Tagatose 6-phosphate 1-phosphotransferase | D-Tagatose 6-phosphate + CTP <=> CDP + D-Tagatose 1,6-biphosphate + H+ | cytosol | 2.7.1.11 | gmo:NCTC11323_01617 | -
ITP:D-Tagatose 6-phosphate 1-phosphotransferase | ITP + D-Tagatose 6-phosphate <=> IDP + H+ + D-Tagatose 1,6-biphosphate | cytosol | 2.7.1.11 | gmo:NCTC11323_01617 | -
UTP:D-Tagatose 6-phosphate 1-phosphotransferase | UTP + D-Tagatose 6-phosphate <=> UDP + H+ + D-Tagatose 1,6-biphosphate | cytosol | 2.7.1.11 | gmo:NCTC11323_01617 | -
ATP:D-tagatose-6-phosphate 1-phosphotransferase | ATP + D-Tagatose 6-phosphate <=> ADP + H+ + D-Tagatose 1,6-biphosphate | cytosol | 2.7.1.11, 2.7.1.144, 2.7.1.56 | gmo:NCTC11323_01617 | -
4-epimerase | UDP-glucose <=> UDP-galactose | cytosol | 5.1.3.2 | gmo:NCTC11323_00098 or llm:llmg_2003 | -

Genes: gmo:NCTC11323_00335, laci:CW733_16145, gmo:NCTC11323_01617, gmo:NCTC11323_00098, llm:llmg_2003

Subsystem: Galactose metabolism